Pathway: Biosynthesis of various plant secondary metabolites - Acidovorax carolinensis NA3
KEGG pathway acin00999
Organism: Acidovorax carolinensis NA3 (Prokaryotes > Bacteria > Betaproteobacteria > Acidovorax)
The steps and any description are KEGG's general ones. This genome's genes are matched to them by orthology.
Class: Metabolism > Biosynthesis of other secondary metabolites

[Reactions]
L-Methionine => S-Adenosyl-L-methionine. Orthophosphate + Diphosphate + S-Adenosyl-L-methionine <=> ATP + L-Methionine + H2O (R00177, EC 2.5.1.6). Catalysed by S-adenosylmethionine synthetase: CBP34_16265.
3-Dehydroshikimate => 3,5-Dehydroshikimate. 3-Dehydroshikimate + NADP+ <=> 3,5-Dehydroshikimate + NADPH + H+ (R12885, EC 1.1.1.25). Catalysed by shikimate dehydrogenase: CBP34_03385.
